One subsystem of model (chan-csu/OptForce_Bdoh), a genome-scale metabolic model of an organism or community that the file does not name: 6 reactions and 16 genes.
The model file names no subsystems; reactions are grouped by the subsystem or pathway that their identifiers have in BiGG, VMH, KEGG or MetaCyc, so a group may be only a fragment of its pathway.

1. Xanthine:NAD+ oxidoreductase
   H2O + HYXN + NAD <=> H+ + NADH + XAN

2. xanthine:NAD+ oxidoreductase
   H2O + NAD + XAN <=> H+ + NADH + Urate

3. Guanine aminohydrolase
   H+ + H2O + Guanine <=> NH3 + XAN
   Genes: CLAU_0443

4. 5-Formiminotetrahydrofolate ammonia-lyase (cyclizing)
   2 H+ + 5-Formiminotetrahydrofolate <=> NH3 + 5-10-METHENYL-THF-GLU-N

5. Formate:NAD+ oxidoreductase
   H+ + NADPH + 2 CO2 + Reduced-2-4Fe-4S-Ferredoxins <=> 2 Formate + NADP + Oxidized-2-4Fe-4S-Ferredoxins
   Genes: (CLAU_0080 and CLAU_0081) or (CLAU_0419 and CLAU_0458 and CLAU_0429 and CLAU_0451 and CLAU_0590) or (CLAU_2712 and CLAU_2713 and CLAU_2882 and CLAU_2907) or (CLAU_1539 and CLAU_0997) or (CLAU_3759 and CLAU_3563)

6. rxn02827
   Imidazolone => Formiminoglycine

Genes: CLAU_0443, CLAU_0080, CLAU_0081, CLAU_0419, CLAU_0458, CLAU_0429, CLAU_0451, CLAU_0590, CLAU_2712, CLAU_2713, CLAU_2882, CLAU_2907, CLAU_1539, CLAU_0997, CLAU_3759, CLAU_3563

Subsystem: purine nucleobases degradation I (anaerobic)